# Citrate cycle (TCA cycle) - Geobacillus sp. GHH01
KEGG pathway ggh00020
Organism: Geobacillus sp. GHH01 (Prokaryotes > Bacteria > Bacilli > Geobacillus)
Derived from the reference map by orthology, which does not show that the pathway is active here.
Class: Metabolism > Carbohydrate metabolism

Citrate cycle (TCA cycle, Krebs cycle) (module M00009, complete in this genome)
(1) Acetyl-CoA + Oxaloacetate <=> Citrate. Citrate + CoA <=> Acetyl-CoA + H2O + Oxaloacetate (R00351, EC 2.3.3.5). Catalysed by 2-methylcitrate synthase: citZ (GHH_c28170).
(2) Citrate <=> Isocitrate. Citrate <=> cis-Aconitate + H2O (R01325, EC 4.2.1.3). Catalysed by aconitate hydratase A / 2-methylisocitrate dehydratase: citB (GHH_c12700). Then: Isocitrate <=> cis-Aconitate + H2O (R01900, EC 4.2.1.3). Catalysed by aconitate hydratase A / 2-methylisocitrate dehydratase: citB. Alternatively: Citrate <=> Isocitrate (R01324, EC 4.2.1.3). Catalysed by aconitate hydratase A / 2-methylisocitrate dehydratase: citB.
(3) Isocitrate => 2-Oxoglutarate. Isocitrate + NADP+ <=> Oxalosuccinate + NADPH + H+ (R01899, EC 1.1.1.42). Catalysed by isocitrate dehydrogenase: icd (GHH_c28160). Then: Oxalosuccinate <=> 2-Oxoglutarate + CO2 (R00268, EC 1.1.1.42). Catalysed by isocitrate dehydrogenase: icd. Alternatively: Isocitrate + NADP+ <=> 2-Oxoglutarate + CO2 + NADPH + H+ (R00267, EC 1.1.1.42). Catalysed by isocitrate dehydrogenase: icd.
(4) 2-Oxoglutarate + Enzyme N6-(lipoyl)lysine => [Dihydrolipoyllysine-residue succinyltransferase] S-succinyldihydrolipoyllysine. 2-Oxoglutarate + Thiamin diphosphate <=> 3-Carboxy-1-hydroxypropyl-ThPP + CO2 (R00621, EC 1.2.4.2). Catalysed by 2-oxoglutarate dehydrogenase E1 component: odhA (GHH_c09640). Then: 3-Carboxy-1-hydroxypropyl-ThPP + Enzyme N6-(lipoyl)lysine <=> [Dihydrolipoyllysine-residue succinyltransferase] S-succinyldihydrolipoyllysine + Thiamin diphosphate (R03316, EC 1.2.4.2). Catalysed by 2-oxoglutarate dehydrogenase E1 component: odhA. Alternatively: 2-Oxoglutarate + Enzyme N6-(lipoyl)lysine <=> [Dihydrolipoyllysine-residue succinyltransferase] S-succinyldihydrolipoyllysine + CO2 (R01700, EC 1.2.4.2). Catalysed by 2-oxoglutarate dehydrogenase E1 component: odhA.
(5) [Dihydrolipoyllysine-residue succinyltransferase] S-succinyldihydrolipoyllysine <=> Succinyl-CoA + Enzyme N6-(dihydrolipoyl)lysine. Succinyl-CoA + Enzyme N6-(dihydrolipoyl)lysine <=> CoA + [Dihydrolipoyllysine-residue succinyltransferase] S-succinyldihydrolipoyllysine (R02570, EC 2.3.1.61). Catalysed by 2-oxoglutarate dehydrogenase E2 component (dihydrolipoamide succinyltransferase): odhB (GHH_c09650).
(6) Enzyme N6-(dihydrolipoyl)lysine <=> Enzyme N6-(lipoyl)lysine. Enzyme N6-(dihydrolipoyl)lysine + NAD+ <=> Enzyme N6-(lipoyl)lysine + NADH + H+ (R07618, EC 1.8.1.4). Catalysed by dihydrolipoyl dehydrogenase: pdhD (GHH_c10000), lpdV (GHH_c24520).
* Alternative to steps 4-5: 2-Oxoglutarate <=> Succinyl-CoA. 2 Reduced ferredoxin + Succinyl-CoA + CO2 + 2 H+ <=> 2 Oxidized ferredoxin + 2-Oxoglutarate + CoA (R01197, EC 1.2.7.11, 1.2.7.3). Catalysed by 2-oxoglutarate/2-oxoacid ferredoxin oxidoreductase subunit alpha: korA (GHH_c12260); 2-oxoglutarate/2-oxoacid ferredoxin oxidoreductase subunit beta: korB (GHH_c12270).
(7) Succinyl-CoA <=> Succinate. ATP + Succinate + CoA <=> ADP + Orthophosphate + Succinyl-CoA (R00405, EC 6.2.1.5). Catalysed by succinyl-CoA synthetase alpha subunit: sucD (GHH_c11340); succinyl-CoA synthetase beta subunit: sucC (GHH_c11330).
(8) Succinate <=> Fumarate. Quinone + Succinate <=> Hydroquinone + Fumarate (R02164, EC 1.3.5.1). Catalysed by succinate dehydrogenase flavoprotein subunit: sdhA (GHH_c27490); succinate dehydrogenase iron-sulfur subunit: sdhB (GHH_c27480); succinate dehydrogenase cytochrome b subunit: sdhC (GHH_c27500).
(9) Fumarate <=> (S)-Malate. (S)-Malate <=> Fumarate + H2O (R01082, EC 4.2.1.2). Catalysed by fumarate hydratase, class I: fumA (GHH_c04430); fumarate hydratase, class II: citG (GHH_c02850).
(10) (S)-Malate => Oxaloacetate. (S)-Malate + NAD+ <=> Oxaloacetate + NADH + H+ (R00342, EC 1.1.1.37). Catalysed by malate dehydrogenase: mdh (GHH_c28150). Alternatively: (S)-Malate + Quinone <=> Oxaloacetate + Hydroquinone (R00361, EC 1.1.5.4). Catalysed by malate dehydrogenase (quinone): mqo (GHH_c13790).

Pyruvate oxidation, pyruvate => acetyl-CoA (module M00307, complete in this genome)
(1) Pyruvate + Thiamin diphosphate => 2-(alpha-Hydroxyethyl)thiamine diphosphate. Pyruvate + Thiamin diphosphate <=> 2-(alpha-Hydroxyethyl)thiamine diphosphate + CO2 (R00014, EC 1.2.4.1). Catalysed by pyruvate dehydrogenase E1 component subunit alpha: pdhA1 (GHH_c09970), pdhA3 (GHH_c33070); pyruvate dehydrogenase E1 component subunit beta: pdhB1 (GHH_c09980), pdhB3 (GHH_c33060).
(2) 2-(alpha-Hydroxyethyl)thiamine diphosphate + Enzyme N6-(lipoyl)lysine <=> [Dihydrolipoyllysine-residue acetyltransferase] S-acetyldihydrolipoyllysine + Thiamin diphosphate (R03270, EC 1.2.4.1). Catalysed by pyruvate dehydrogenase E1 component subunit alpha: pdhA1, pdhA3; pyruvate dehydrogenase E1 component subunit beta: pdhB1, pdhB3.
(3) [Dihydrolipoyllysine-residue acetyltransferase] S-acetyldihydrolipoyllysine <=> Acetyl-CoA + Enzyme N6-(dihydrolipoyl)lysine. Acetyl-CoA + Enzyme N6-(dihydrolipoyl)lysine <=> CoA + [Dihydrolipoyllysine-residue acetyltransferase] S-acetyldihydrolipoyllysine (R02569, EC 2.3.1.12). Catalysed by pyruvate dehydrogenase E2 component (dihydrolipoyllysine-residue acetyltransferase): pdhC1 (GHH_c09990), pdhC2 (GHH_c33080).
* Alternative to steps 1-3: Pyruvate => Acetyl-CoA. Pyruvate + CoA + NAD+ <=> Acetyl-CoA + CO2 + NADH + H+ (R00209, EC 1.2.1.104). Catalysed by pyruvate dehydrogenase E1 component subunit alpha: pdhA1, pdhA3; pyruvate dehydrogenase E1 component subunit beta: pdhB1, pdhB3; dihydrolipoyl dehydrogenase: pdhD, lpdV; pyruvate dehydrogenase E2 component (dihydrolipoyllysine-residue acetyltransferase): pdhC1, pdhC2. Alternatively: 2 Reduced ferredoxin + Acetyl-CoA + CO2 + 2 H+ <=> 2 Oxidized ferredoxin + Pyruvate + CoA (R01196, EC 1.2.7.11). Catalysed by 2-oxoglutarate/2-oxoacid ferredoxin oxidoreductase subunit alpha: korA; 2-oxoglutarate/2-oxoacid ferredoxin oxidoreductase subunit beta: korB.
(4) Enzyme N6-(dihydrolipoyl)lysine <=> Enzyme N6-(lipoyl)lysine. Reaction R07618 (pdhD, lpdV), as in step 6 of module M00009.

Further reactions
* Oxaloacetate => Phosphoenolpyruvate. ATP + Oxaloacetate <=> ADP + Phosphoenolpyruvate + CO2 (R00341, EC 4.1.1.49). Catalysed by phosphoenolpyruvate carboxykinase (ATP): pckA (GHH_c29260).
* Pyruvate => Oxaloacetate. ATP + Pyruvate + HCO3- <=> ADP + Orthophosphate + Oxaloacetate (R00344, EC 6.4.1.1). Catalysed by pyruvate carboxylase: pycA (GHH_c10170).

Modules complete in this genome
* Citrate cycle, first carbon oxidation, oxaloacetate => 2-oxoglutarate (M00010)
* Citrate cycle, second carbon oxidation, 2-oxoglutarate => oxaloacetate (M00011)
* Gluconeogenesis, oxaloacetate => fructose-6P (M00003)
* Citrate cycle (TCA cycle, Krebs cycle) (M00009)
* Pyruvate oxidation, pyruvate => acetyl-CoA (M00307)
